A KEGG organism pathway
Organism: Aquimarina sp. AD1 (Prokaryotes > Bacteria > Bacteroidota > Aquimarina) (part 3 of 7)
The steps and any description are KEGG's general ones. This genome's genes are matched to them by orthology.

[Reaction sequence 41]
Step 2: GDP-4-dehydro-6-deoxy-D-mannose <=> GDP-6-deoxy-D-talose. GDP-6-deoxy-D-talose + NAD+ <=> GDP-4-dehydro-6-deoxy-D-mannose + NADH + H+ (R03396, EC 1.1.1.135). Catalysed by GDP-6-deoxy-D-talose 4-dehydrogenase: D1815_16960. Alternatively: GDP-6-deoxy-D-talose + NADP+ <=> GDP-4-dehydro-6-deoxy-D-mannose + NADPH + H+ (R03398, EC 1.1.1.135). Catalysed by GDP-6-deoxy-D-talose 4-dehydrogenase: D1815_16960.

[Reaction sequence 42]
Step 1: Acetyl-CoA <=> Acetyl phosphate. Acetyl-CoA + Orthophosphate <=> CoA + Acetyl phosphate (R00230, EC 2.3.1.8). Catalysed by phosphate acetyltransferase: D1815_08515.
Step 2: Acetyl phosphate <=> Acetate. ATP + Acetate <=> ADP + Acetyl phosphate (R00315, EC 2.7.2.1). Catalysed by acetate kinase: D1815_08510.

[Reaction sequence 43 (genes listed for only part of it)]
Step 1: Palmitoyl-CoA <=> trans-Hexadec-2-enoyl-CoA. Palmitoyl-CoA + FAD <=> trans-Hexadec-2-enoyl-CoA + FADH2 (R01279, EC 1.3.3.6, 1.3.8.7). Catalysed by acyl-CoA oxidase: D1815_01800; acyl-CoA dehydrogenase: D1815_06935.
Step 2: trans-Hexadec-2-enoyl-CoA <=> (S)-3-Hydroxyhexadecanoyl-CoA. Reaction R04738. No gene is listed for this step.
Step 3: (S)-3-Hydroxyhexadecanoyl-CoA <=> 3-Oxopalmitoyl-CoA. (S)-3-Hydroxyhexadecanoyl-CoA + NAD+ <=> 3-Oxopalmitoyl-CoA + NADH + H+ (R04737, EC 1.1.1.35). Catalysed by 3-hydroxyacyl-CoA dehydrogenase: D1815_00735.
Step 4: 3-Oxopalmitoyl-CoA <=> Tetradecanoyl-CoA + Acetyl-CoA. Tetradecanoyl-CoA + Acetyl-CoA <=> CoA + 3-Oxopalmitoyl-CoA (R03991, EC 2.3.1.16). Catalysed by acetyl-CoA acyltransferase: D1815_00730.
Step 5: Tetradecanoyl-CoA <=> trans-Tetradec-2-enoyl-CoA. Tetradecanoyl-CoA + FAD <=> trans-Tetradec-2-enoyl-CoA + FADH2 (R03990, EC 1.3.3.6, 1.3.8.7). Catalysed by acyl-CoA oxidase: D1815_01800; acyl-CoA dehydrogenase: D1815_06935.
Step 6: trans-Tetradec-2-enoyl-CoA <=> (S)-3-Hydroxytetradecanoyl-CoA. Reaction R04740. No gene is listed for this step.
Step 7: (S)-3-Hydroxytetradecanoyl-CoA <=> 3-Oxotetradecanoyl-CoA. (S)-3-Hydroxytetradecanoyl-CoA + NAD+ <=> 3-Oxotetradecanoyl-CoA + NADH (R04739, EC 1.1.1.35). Catalysed by 3-hydroxyacyl-CoA dehydrogenase: D1815_00735.
Step 8: 3-Oxotetradecanoyl-CoA <=> Lauroyl-CoA + Acetyl-CoA. Lauroyl-CoA + Acetyl-CoA <=> CoA + 3-Oxotetradecanoyl-CoA (R03858, EC 2.3.1.16). Catalysed by acetyl-CoA acyltransferase: D1815_00730.
Step 9: Lauroyl-CoA <=> 2-trans-Dodecenoyl-CoA. Lauroyl-CoA + FAD <=> 2-trans-Dodecenoyl-CoA + FADH2 (R03857, EC 1.3.3.6, 1.3.8.7). Catalysed by acyl-CoA oxidase: D1815_01800; acyl-CoA dehydrogenase: D1815_06935.
Step 10: 2-trans-Dodecenoyl-CoA <=> (S)-3-Hydroxydodecanoyl-CoA. Reaction R04170. No gene is listed for this step.
Step 11: (S)-3-Hydroxydodecanoyl-CoA <=> 3-Oxododecanoyl-CoA. (S)-3-Hydroxydodecanoyl-CoA + NAD+ <=> 3-Oxododecanoyl-CoA + NADH + H+ (R04741, EC 1.1.1.35). Catalysed by 3-hydroxyacyl-CoA dehydrogenase: D1815_00735.
Step 12: 3-Oxododecanoyl-CoA <=> Decanoyl-CoA + Acetyl-CoA. Decanoyl-CoA + Acetyl-CoA <=> CoA + 3-Oxododecanoyl-CoA (R04742, EC 2.3.1.16). Catalysed by acetyl-CoA acyltransferase: D1815_00730.
Step 13: Decanoyl-CoA <=> trans-Dec-2-enoyl-CoA. Decanoyl-CoA + FAD <=> trans-Dec-2-enoyl-CoA + FADH2 (R04754, EC 1.3.3.6, 1.3.8.7). Catalysed by acyl-CoA oxidase: D1815_01800; acyl-CoA dehydrogenase: D1815_06935.
Step 14: trans-Dec-2-enoyl-CoA <=> (S)-Hydroxydecanoyl-CoA. Reaction R04744. No gene is listed for this step.
Step 15: (S)-Hydroxydecanoyl-CoA <=> 3-Oxodecanoyl-CoA. (S)-Hydroxydecanoyl-CoA + NAD+ <=> 3-Oxodecanoyl-CoA + NADH + H+ (R04743, EC 1.1.1.35). Catalysed by 3-hydroxyacyl-CoA dehydrogenase: D1815_00735.
Step 16: 3-Oxodecanoyl-CoA <=> Octanoyl-CoA + Acetyl-CoA. Octanoyl-CoA + Acetyl-CoA <=> CoA + 3-Oxodecanoyl-CoA (R03778, EC 2.3.1.16). Catalysed by acetyl-CoA acyltransferase: D1815_00730.
Step 17: Octanoyl-CoA <=> trans-Oct-2-enoyl-CoA. Octanoyl-CoA + FAD <=> trans-Oct-2-enoyl-CoA + FADH2 (R03777, EC 1.3.3.6, 1.3.8.7). Catalysed by acyl-CoA oxidase: D1815_01800; acyl-CoA dehydrogenase: D1815_06935.
Step 18: trans-Oct-2-enoyl-CoA <=> (S)-3-Hydroxyoctanoyl-CoA. Reaction R04746. No gene is listed for this step.
Step 19: (S)-3-Hydroxyoctanoyl-CoA <=> 3-Oxooctanoyl-CoA. (S)-3-Hydroxyoctanoyl-CoA + NAD+ <=> 3-Oxooctanoyl-CoA + NADH + H+ (R04745, EC 1.1.1.35). Catalysed by 3-hydroxyacyl-CoA dehydrogenase: D1815_00735.
Step 20: 3-Oxooctanoyl-CoA <=> Hexanoyl-CoA + Acetyl-CoA. Hexanoyl-CoA + Acetyl-CoA <=> CoA + 3-Oxooctanoyl-CoA (R04747, EC 2.3.1.16). Catalysed by acetyl-CoA acyltransferase: D1815_00730.
Step 21: Hexanoyl-CoA <=> trans-Hex-2-enoyl-CoA. Hexanoyl-CoA + FAD <=> trans-Hex-2-enoyl-CoA + FADH2 (R04751, EC 1.3.3.6, 1.3.8.7). Catalysed by acyl-CoA oxidase: D1815_01800; acyl-CoA dehydrogenase: D1815_06935.
Step 22: trans-Hex-2-enoyl-CoA <=> (S)-Hydroxyhexanoyl-CoA. Reaction R04749. No gene is listed for this step.
Step 23: (S)-Hydroxyhexanoyl-CoA <=> 3-Oxohexanoyl-CoA. (S)-Hydroxyhexanoyl-CoA + NAD+ <=> 3-Oxohexanoyl-CoA + NADH + H+ (R04748, EC 1.1.1.35). Catalysed by 3-hydroxyacyl-CoA dehydrogenase: D1815_00735.
Step 24: 3-Oxohexanoyl-CoA <=> Butanoyl-CoA + Acetyl-CoA. Acetyl-CoA + Butanoyl-CoA <=> CoA + 3-Oxohexanoyl-CoA (R01177, EC 2.3.1.16, 2.3.1.9). Catalysed by acetyl-CoA C-acetyltransferase: D1815_05945; acetyl-CoA acyltransferase: D1815_00730.
Step 25: Butanoyl-CoA <=> Crotonoyl-CoA. Butanoyl-CoA + FAD <=> FADH2 + Crotonoyl-CoA (R01175, EC 1.3.3.6, 1.3.8.7). Catalysed by acyl-CoA oxidase: D1815_01800; acyl-CoA dehydrogenase: D1815_06935.
Step 26: Crotonoyl-CoA <=> (S)-3-Hydroxybutanoyl-CoA. (S)-3-Hydroxybutanoyl-CoA <=> Crotonoyl-CoA + H2O (R03026, EC 4.2.1.150). Catalysed by short-chain-enoyl-CoA hydratase: D1815_17285.
Step 27: (S)-3-Hydroxybutanoyl-CoA <=> Acetoacetyl-CoA. (S)-3-Hydroxybutanoyl-CoA + NAD+ <=> Acetoacetyl-CoA + NADH + H+ (R01975, EC 1.1.1.35). Catalysed by 3-hydroxyacyl-CoA dehydrogenase: D1815_00735.
Step 28: Acetoacetyl-CoA <=> Acetyl-CoA. 2 Acetyl-CoA <=> CoA + Acetoacetyl-CoA (R00238, EC 2.3.1.16, 2.3.1.9). Catalysed by acetyl-CoA C-acetyltransferase: D1815_05945; acetyl-CoA acyltransferase: D1815_00730.

[Reaction sequence 44 (genes listed for only part of it)]
Step 1: GTP <=> Formamidopyrimidine nucleoside triphosphate. GTP + H2O <=> Formamidopyrimidine nucleoside triphosphate (R00428, EC 3.5.4.16). Catalysed by GTP cyclohydrolase IA: folE (D1815_01710), folE (D1815_03910), folE (D1815_07810), folE (D1815_11280).
Step 2: Formamidopyrimidine nucleoside triphosphate <=> 2,5-Diaminopyrimidine nucleoside triphosphate. Formamidopyrimidine nucleoside triphosphate + H2O <=> 2,5-Diaminopyrimidine nucleoside triphosphate + Formate (R05046, EC 3.5.4.16). Catalysed by GTP cyclohydrolase IA: folE.
Step 3: 2,5-Diaminopyrimidine nucleoside triphosphate <=> 2,5-Diamino-6-(5'-triphosphoryl-3',4'-trihydroxy-2'-oxopentyl)-amino-4-oxopyrimidine (R05048, EC 3.5.4.16). Catalysed by GTP cyclohydrolase IA: folE.
Step 4: 2,5-Diamino-6-(5'-triphosphoryl-3',4'-trihydroxy-2'-oxopentyl)-amino-4-oxopyrimidine <=> 7,8-Dihydroneopterin 3'-triphosphate. 7,8-Dihydroneopterin 3'-triphosphate + H2O <=> 2,5-Diamino-6-(5'-triphosphoryl-3',4'-trihydroxy-2'-oxopentyl)-amino-4-oxopyrimidine (R04639, EC 3.5.4.16). Catalysed by GTP cyclohydrolase IA: folE.
Step 5: 7,8-Dihydroneopterin 3'-triphosphate <=> Dihydroneopterin phosphate. Reaction R04638. No gene is listed for this step.
Step 6: Dihydroneopterin phosphate <=> 7,8-Dihydroneopterin. Reaction R04621. No gene is listed for this step.
  Alternative to steps 5-6: 7,8-Dihydroneopterin 3'-triphosphate <=> 7,8-Dihydroneopterin. 7,8-Dihydroneopterin 3'-triphosphate + 3 H2O <=> 7,8-Dihydroneopterin + 3 Orthophosphate (R04620, EC 3.1.3.1). Catalysed by alkaline phosphatase D: D1815_09590, D1815_12705.
Step 7: 7,8-Dihydroneopterin <=> 6-(Hydroxymethyl)-7,8-dihydropterin. 7,8-Dihydroneopterin <=> Glycolaldehyde + 6-(Hydroxymethyl)-7,8-dihydropterin (R03504, EC 4.1.2.25). Catalysed by 7,8-dihydroneopterin aldolase/epimerase/oxygenase: folB (D1815_16665).
Step 8: 6-(Hydroxymethyl)-7,8-dihydropterin <=> 6-Hydroxymethyl-7,8-dihydropterin diphosphate. Reaction R03503. No gene is listed for this step.
Step 9: From the product of step 7: 6-(Hydroxymethyl)-7,8-dihydropterin <=> Dihydropteroate. 6-(Hydroxymethyl)-7,8-dihydropterin + 4-Aminobenzoate <=> Dihydropteroate + H2O (R03066, EC 2.5.1.15). Catalysed by dihydropteroate synthase: folP (D1815_11485).
Step 10: From the product of step 8: 6-Hydroxymethyl-7,8-dihydropterin diphosphate <=> Dihydropteroate. 6-Hydroxymethyl-7,8-dihydropterin diphosphate + 4-Aminobenzoate <=> Diphosphate + Dihydropteroate (R03067, EC 2.5.1.15). Catalysed by dihydropteroate synthase: folP.
Step 11: Dihydropteroate <=> Dihydrofolate. ATP + Dihydropteroate + L-Glutamate <=> ADP + Orthophosphate + Dihydrofolate (R02237, EC 6.3.2.12, 6.3.2.17). Catalysed by dihydrofolate synthase / folylpolyglutamate synthase: D1815_12515.
Step 12: Dihydrofolate <=> Tetrahydrofolate. Tetrahydrofolate + NAD+ <=> Dihydrofolate + NADH + H+ (R00936, EC 1.5.1.3). Catalysed by dihydrofolate reductase: D1815_20285. Alternatively: Tetrahydrofolate + NADP+ <=> Dihydrofolate + NADPH + H+ (R00939, EC 1.5.1.3). Catalysed by dihydrofolate reductase: D1815_20285.

[Reaction sequence 45 (genes listed for only part of it)]
Step 1: UDP-N-acetyl-alpha-D-glucosamine <=> UDP-3-O-(3-hydroxytetradecanoyl)-N-acetylglucosamine. (3R)-3-Hydroxytetradecanoyl-[acyl-carrier protein] + UDP-N-acetyl-alpha-D-glucosamine <=> Acyl-carrier protein + UDP-3-O-(3-hydroxytetradecanoyl)-N-acetylglucosamine (R04567, EC 2.3.1.129). Catalysed by UDP-N-acetylglucosamine acyltransferase: D1815_04320.
Step 2: UDP-3-O-(3-hydroxytetradecanoyl)-N-acetylglucosamine <=> UDP-3-O-(3-hydroxytetradecanoyl)-D-glucosamine. UDP-3-O-(3-hydroxytetradecanoyl)-N-acetylglucosamine + H2O <=> UDP-3-O-(3-hydroxytetradecanoyl)-D-glucosamine + Acetate (R04587, EC 3.5.1.108). Catalysed by UDP-3-O-[3-hydroxymyristoyl] N-acetylglucosamine deacetylase / 3-hydroxyacyl-[acyl-carrier-protein] dehydratase: D1815_04315.
Step 3: UDP-3-O-(3-hydroxytetradecanoyl)-D-glucosamine <=> UDP-2,3-bis(3-hydroxytetradecanoyl)glucosamine. UDP-3-O-(3-hydroxytetradecanoyl)-D-glucosamine + (3R)-3-Hydroxytetradecanoyl-[acyl-carrier protein] <=> UDP-2,3-bis(3-hydroxytetradecanoyl)glucosamine + Acyl-carrier protein (R04550, EC 2.3.1.191). Catalysed by UDP-3-O-[3-hydroxymyristoyl] glucosamine N-acyltransferase: lpxD (D1815_04310), D1815_04330.
Step 4: UDP-2,3-bis(3-hydroxytetradecanoyl)glucosamine <=> Lipid X. UDP-2,3-bis(3-hydroxytetradecanoyl)glucosamine + H2O <=> UMP + Lipid X (R04549, EC 3.6.1.54). Catalysed by UDP-2,3-diacylglucosamine hydrolase: D1815_15835.
Step 5: UDP-2,3-bis(3-hydroxytetradecanoyl)glucosamine + Lipid X <=> Lipid A disaccharide. UDP-2,3-bis(3-hydroxytetradecanoyl)glucosamine + Lipid X <=> UDP + Lipid A disaccharide (R04606, EC 2.4.1.182). Catalysed by lipid-A-disaccharide synthase: lpxB (D1815_18935).
Step 6: Lipid A disaccharide <=> 2,3,2'3'-Tetrakis(3-hydroxytetradecanoyl)-D-glucosaminyl-1,6-beta-D-glucosamine 1,4'-bisphosphate. ATP + Lipid A disaccharide <=> ADP + 2,3,2'3'-Tetrakis(3-hydroxytetradecanoyl)-D-glucosaminyl-1,6-beta-D-glucosamine 1,4'-bisphosphate (R04657, EC 2.7.1.130). Catalysed by tetraacyldisaccharide 4'-kinase: lpxK (D1815_11215).
Step 7: 2,3,2'3'-Tetrakis(3-hydroxytetradecanoyl)-D-glucosaminyl-1,6-beta-D-glucosamine 1,4'-bisphosphate <=> 3-Deoxy-D-manno-octulosonyl-lipid IV(A). 2,3,2'3'-Tetrakis(3-hydroxytetradecanoyl)-D-glucosaminyl-1,6-beta-D-glucosamine 1,4'-bisphosphate + CMP-3-deoxy-D-manno-octulosonate <=> 3-Deoxy-D-manno-octulosonyl-lipid IV(A) + CMP (R04658, EC 2.4.99.12). Catalysed by 3-deoxy-D-manno-octulosonic-acid transferase: D1815_20365.
Step 8: 3-Deoxy-D-manno-octulosonyl-lipid IV(A) <=> KDO2-lipid IVA. 3-Deoxy-D-manno-octulosonyl-lipid IV(A) + CMP-3-deoxy-D-manno-octulosonate <=> KDO2-lipid IVA + CMP (R05074, EC 2.4.99.13). Catalysed by 3-deoxy-D-manno-octulosonic-acid transferase: D1815_20365.
Step 9: KDO2-lipid IVA <=> Lauroyl-KDO2-lipid IV(A). Dodecanoyl-[acyl-carrier protein] + KDO2-lipid IVA <=> Lauroyl-KDO2-lipid IV(A) + Acyl-carrier protein (R05146, EC 2.3.1.241). Catalysed by Kdo2-lipid IVA lauroyltransferase/acyltransferase: D1815_08320, D1815_08325.
Step 10: Lauroyl-KDO2-lipid IV(A) <=> KDO2-lipid A. Reaction R05075. No gene is listed for this step.

[Reaction sequence 46 (genes listed for only part of it)]
Step 1: beta-D-Glucose 6-phosphate <=> D-Glucono-1,5-lactone 6-phosphate. Reaction R02736 or R10907. No gene is listed for this step.
Step 2: D-Glucono-1,5-lactone 6-phosphate <=> 6-Phospho-D-gluconate. Reaction R02035. No gene is listed for this step.
Step 3: 6-Phospho-D-gluconate <=> D-Ribulose 5-phosphate. 6-Phospho-D-gluconate + NADP+ <=> D-Ribulose 5-phosphate + CO2 + NADPH + H+ (R01528, EC 1.1.1.44). Catalysed by 6-phosphogluconate dehydrogenase: D1815_06510. Alternatively: 6-Phospho-D-gluconate + NAD+ <=> D-Ribulose 5-phosphate + CO2 + NADH + H+ (R10221, EC 1.1.1.343). Catalysed by 6-phosphogluconate dehydrogenase: D1815_06510.
Step 4: D-Ribulose 5-phosphate <=> D-Xylulose 5-phosphate. Reaction R01529 (D1815_21625), as in step 4 of reaction sequence 17.
Step 5: From the product of step 3: D-Ribulose 5-phosphate <=> D-Ribose 5-phosphate. Reaction R01056 (rpiB), as in step 5 of reaction sequence 17.
Step 6: D-Ribose 5-phosphate + D-Xylulose 5-phosphate <=> Sedoheptulose 7-phosphate + D-Glyceraldehyde 3-phosphate. Reaction R01641 (D1815_09680, D1815_09685), as in step 3 of reaction sequence 17.
Step 7: Sedoheptulose 7-phosphate + D-Glyceraldehyde 3-phosphate <=> D-Erythrose 4-phosphate + D-Fructose 6-phosphate. Reaction R08575 (fsa), as in step 2 of reaction sequence 17.
Step 8: D-Erythrose 4-phosphate + D-Xylulose 5-phosphate <=> D-Fructose 6-phosphate + D-Glyceraldehyde 3-phosphate. Reaction R01067 (D1815_09680, D1815_09685), as in step 1 of reaction sequence 17.
Step 9: D-Fructose 6-phosphate <=> alpha-D-Glucose 6-phosphate. alpha-D-Glucose 6-phosphate <=> D-Fructose 6-phosphate (R13199, EC 5.3.1.9). Catalysed by glucose-6-phosphate isomerase: D1815_15525.
Step 10: alpha-D-Glucose 6-phosphate <=> beta-D-Glucose 6-phosphate (R02739, EC 5.3.1.9). Catalysed by glucose-6-phosphate isomerase: D1815_15525.

[Reaction sequence 47 (genes listed for only part of it)]
Step 1: alpha-D-Glucose <=> alpha-D-Glucose 6-phosphate. Reaction R01786 or R02189 or R09085. No gene is listed for this step.
Step 2: alpha-D-Glucose 6-phosphate <=> D-Fructose 6-phosphate. Reaction R13199 (D1815_15525), as in step 9 of reaction sequence 46.
Step 3: D-Fructose 6-phosphate <=> D-Fructose 1,6-bisphosphate. ATP + D-Fructose 6-phosphate <=> ADP + D-Fructose 1,6-bisphosphate (R00756, EC 2.7.1.11). Catalysed by 6-phosphofructokinase 1: pfkA (D1815_07305), pfkA (D1815_09245).
Step 4: D-Fructose 1,6-bisphosphate <=> Glycerone phosphate + D-Glyceraldehyde 3-phosphate. Reaction R01068 (D1815_21710), as in step 7 of reaction sequence 9.
Step 5: Glycerone phosphate <=> D-Glyceraldehyde 3-phosphate. Reaction R01015 (D1815_11465), as in step 6 of reaction sequence 9.
Step 6: D-Glyceraldehyde 3-phosphate <=> 3-Phospho-D-glyceroyl phosphate. Reaction R01061 (D1815_03005, gap), as in step 5 of reaction sequence 9.
Step 7: 3-Phospho-D-glyceroyl phosphate <=> 3-Phospho-D-glycerate. Reaction R01512 (D1815_16760), as in step 4 of reaction sequence 9.
Step 8: 3-Phospho-D-glycerate <=> 2-Phospho-D-glycerate. Reaction R01518 (D1815_21950), as in step 3 of reaction sequence 9.
Step 9: 2-Phospho-D-glycerate <=> Phosphoenolpyruvate. Reaction R00658 (D1815_11630), as in step 2 of reaction sequence 9.
Step 10: Phosphoenolpyruvate <=> Pyruvate. ATP + Pyruvate <=> ADP + Phosphoenolpyruvate (R00200, EC 2.7.1.40). Catalysed by pyruvate kinase: pyk (D1815_16275).

[Reaction sequence 48 (genes listed for only part of it)]
Step 1: L-Aspartate <=> 4-Phospho-L-aspartate. Reaction R00480 (D1815_09010, D1815_18360, D1815_06180, D1815_20560), as in step 1 of reaction sequence 7.
Step 2: 4-Phospho-L-aspartate <=> L-Aspartate 4-semialdehyde. Reaction R02291 (D1815_15805), as in step 2 of reaction sequence 7.
Step 3: L-Aspartate 4-semialdehyde <=> (2S,4S)-4-Hydroxy-2,3,4,5-tetrahydrodipicolinate. Reaction R10147 (D1815_03125), as in step 3 of reaction sequence 7.
Step 4: (2S,4S)-4-Hydroxy-2,3,4,5-tetrahydrodipicolinate <=> 2,3,4,5-Tetrahydrodipicolinate. Reaction R04198 (dapB), as in step 4 of reaction sequence 7. Alternatively: Reaction R04199 (dapB), as in step 4 of reaction sequence 7.
Step 5: 2,3,4,5-Tetrahydrodipicolinate <=> N-Succinyl-2-L-amino-6-oxoheptanedioate. Succinyl-CoA + 2,3,4,5-Tetrahydrodipicolinate + H2O <=> CoA + N-Succinyl-2-L-amino-6-oxoheptanedioate (R04365, EC 2.3.1.117). Catalysed by 2,3,4,5-tetrahydropyridine-2,6-dicarboxylate N-succinyltransferase: D1815_23385.
Step 6: N-Succinyl-2-L-amino-6-oxoheptanedioate <=> N-Succinyl-LL-2,6-diaminoheptanedioate. N-Succinyl-LL-2,6-diaminoheptanedioate + 2-Oxoglutarate <=> N-Succinyl-2-L-amino-6-oxoheptanedioate + L-Glutamate (R04475, EC 2.6.1.17). Catalysed by acetylornithine/N-succinyldiaminopimelate aminotransferase: D1815_00005, D1815_01090.
Step 7: N-Succinyl-LL-2,6-diaminoheptanedioate <=> LL-2,6-Diaminoheptanedioate. Reaction R02734. No gene is listed for this step.
Step 8: LL-2,6-Diaminoheptanedioate <=> meso-2,6-Diaminoheptanedioate. Reaction R02735 (D1815_03015), as in step 6 of reaction sequence 7.
Step 9: meso-2,6-Diaminoheptanedioate <=> L-Lysine. Reaction R00451 (D1815_06610, lysA), as in step 7 of reaction sequence 7.

[Reaction sequence 49 (genes listed for only part of it)]
Step 1: Acetyl-CoA <=> Pyruvate. Reaction R01196 or R10866. No gene is listed for this step.
Step 2: Pyruvate <=> Phosphoenolpyruvate. Reaction R00199 or R00206. No gene is listed for this step.
Step 3: Phosphoenolpyruvate <=> Oxaloacetate. Orthophosphate + Oxaloacetate <=> H2O + Phosphoenolpyruvate + CO2 (R00345, EC 4.1.1.31). Catalysed by phosphoenolpyruvate carboxylase: D1815_04095.
  Alternative to steps 2-3: Pyruvate <=> Oxaloacetate. ATP + Pyruvate + HCO3- <=> ADP + Orthophosphate + Oxaloacetate (R00344, EC 6.4.1.1). Catalysed by pyruvate carboxylase: D1815_10965.
Step 4: Oxaloacetate <=> (S)-Malate. Reaction R00342 (mdh), as in step 10 of reaction sequence 2.
Step 5: (S)-Malate <=> Fumarate. Reaction R01082 (fumC), as in step 9 of reaction sequence 2.
Step 6: Fumarate <=> Succinate. Reaction R02164 (D1815_18165, D1815_18170, D1815_18160), as in step 8 of reaction sequence 2.
Step 7: Succinate <=> Succinyl-CoA. Reaction R00405 (D1815_04340, D1815_10015), as in step 7 of reaction sequence 2.
Step 8: Succinyl-CoA <=> 2-Oxoglutarate. Reaction R01197. No gene is listed for this step.
Step 9: 2-Oxoglutarate <=> Isocitrate. Reaction R00267 (D1815_02985), as in step 3 of reaction sequence 2.
Step 10: Isocitrate <=> cis-Aconitate. Reaction R01900 (D1815_09875, D1815_09870), as in step 2 of reaction sequence 2.
Step 11: cis-Aconitate <=> Citrate. Reaction R01325 (D1815_09875, D1815_09870), as in step 2 of reaction sequence 2.
Step 12: Citrate <=> (3S)-Citryl-CoA. Reaction R01322. No gene is listed for this step.
Step 13: (3S)-Citryl-CoA <=> Oxaloacetate + Acetyl-CoA. Reaction R00354. No gene is listed for this step.

[Reaction sequence 50 (genes listed for only part of it)]
Step 1: GTP <=> 2,5-Diamino-6-(5-phospho-D-ribosylamino)pyrimidin-4(3H)-one. GTP + 4 H2O <=> Formate + 2,5-Diamino-6-(5-phospho-D-ribosylamino)pyrimidin-4(3H)-one + 2 Orthophosphate (R00425, EC 3.5.4.25). Catalysed by 3,4-dihydroxy 2-butanone 4-phosphate synthase / GTP cyclohydrolase II: ribB (D1815_07690).
Step 2: 2,5-Diamino-6-(5-phospho-D-ribosylamino)pyrimidin-4(3H)-one <=> 5-Amino-6-(5'-phosphoribosylamino)uracil. 2,5-Diamino-6-(5-phospho-D-ribosylamino)pyrimidin-4(3H)-one + H2O <=> 5-Amino-6-(5'-phosphoribosylamino)uracil + Ammonia (R03459, EC 3.5.4.26). Catalysed by diaminohydroxyphosphoribosylaminopyrimidine deaminase / 5-amino-6-(5-phosphoribosylamino)uracil reductase: ribD (D1815_03070).
Step 3: 5-Amino-6-(5'-phosphoribosylamino)uracil <=> 5-Amino-6-(5'-phospho-D-ribitylamino)uracil. 5-Amino-6-(5'-phospho-D-ribitylamino)uracil + NADP+ <=> 5-Amino-6-(5'-phosphoribosylamino)uracil + NADPH + H+ (R03458, EC 1.1.1.193). Catalysed by diaminohydroxyphosphoribosylaminopyrimidine deaminase / 5-amino-6-(5-phosphoribosylamino)uracil reductase: ribD.
Step 4: 5-Amino-6-(5'-phospho-D-ribitylamino)uracil <=> 5-Amino-6-(1-D-ribitylamino)uracil. Reaction R07280. No gene is listed for this step.
Step 5: New starting compound: D-Ribulose 5-phosphate <=> L-3,4-Dihydroxybutan-2-one 4-phosphate. D-Ribulose 5-phosphate <=> L-3,4-Dihydroxybutan-2-one 4-phosphate + Formate (R07281, EC 4.1.99.12). Catalysed by 3,4-dihydroxy 2-butanone 4-phosphate synthase / GTP cyclohydrolase II: ribB.
Step 6: 5-Amino-6-(1-D-ribitylamino)uracil + L-3,4-Dihydroxybutan-2-one 4-phosphate <=> 6,7-Dimethyl-8-(D-ribityl)lumazine. 5-Amino-6-(1-D-ribitylamino)uracil + L-3,4-Dihydroxybutan-2-one 4-phosphate <=> 6,7-Dimethyl-8-(D-ribityl)lumazine + 2 H2O + Orthophosphate (R04457, EC 2.5.1.78). Catalysed by 6,7-dimethyl-8-ribityllumazine synthase: D1815_09525.
Step 7: 6,7-Dimethyl-8-(D-ribityl)lumazine <=> Riboflavin. 2 6,7-Dimethyl-8-(D-ribityl)lumazine <=> Riboflavin + 5-Amino-6-(1-D-ribitylamino)uracil (R00066, EC 2.5.1.9). Catalysed by riboflavin synthase: D1815_15655.
Step 8: Riboflavin <=> FMN. ATP + Riboflavin <=> ADP + FMN (R00549, EC 2.7.1.26). Catalysed by riboflavin kinase / FMN adenylyltransferase: D1815_18500.
Step 9: FMN <=> FAD. ATP + FMN <=> Diphosphate + FAD (R00161, EC 2.7.7.2). Catalysed by riboflavin kinase / FMN adenylyltransferase: D1815_18500.

[Reaction sequence 51 (genes listed for only part of it)]
Step 1: Chorismate <=> Isochorismate (R01717, EC 5.4.4.2). Catalysed by isochorismate synthase: D1815_04160.
Step 2: Isochorismate <=> 2-Succinyl-5-enolpyruvyl-6-hydroxy-3-cyclohexene-1-carboxylate. Isochorismate + 2-Oxoglutarate <=> 2-Succinyl-5-enolpyruvyl-6-hydroxy-3-cyclohexene-1-carboxylate + CO2 (R08165, EC 2.2.1.9). Catalysed by 2-succinyl-5-enolpyruvyl-6-hydroxy-3-cyclohexene-1-carboxylate synthase: D1815_04165.
Step 3: 2-Succinyl-5-enolpyruvyl-6-hydroxy-3-cyclohexene-1-carboxylate <=> (1R,6R)-6-Hydroxy-2-succinylcyclohexa-2,4-diene-1-carboxylate. Reaction R08166. No gene is listed for this step.
Step 4: (1R,6R)-6-Hydroxy-2-succinylcyclohexa-2,4-diene-1-carboxylate <=> 2-Succinylbenzoate. 2-Succinylbenzoate + H2O <=> (1R,6R)-6-Hydroxy-2-succinylcyclohexa-2,4-diene-1-carboxylate (R04031, EC 4.2.1.113). Catalysed by o-succinylbenzoate synthase: D1815_05875.
Step 5: 2-Succinylbenzoate <=> 2-Succinylbenzoyl-CoA. ATP + 2-Succinylbenzoate + CoA <=> AMP + Diphosphate + 2-Succinylbenzoyl-CoA (R04030, EC 6.2.1.26). Catalysed by o-succinylbenzoate---CoA ligase: D1815_05865.
Step 6: 2-Succinylbenzoyl-CoA <=> 1,4-Dihydroxy-2-naphthoyl-CoA. 2-Succinylbenzoyl-CoA <=> 1,4-Dihydroxy-2-naphthoyl-CoA + H2O (R07263, EC 4.1.3.36). Catalysed by naphthoate synthase: D1815_04185.
Step 7: 1,4-Dihydroxy-2-naphthoyl-CoA <=> 1,4-Dihydroxy-2-naphthoate. 1,4-Dihydroxy-2-naphthoyl-CoA + H2O <=> 1,4-Dihydroxy-2-naphthoate + CoA (R07262, EC 3.1.2.28). Catalysed by 1,4-dihydroxy-2-naphthoyl-CoA hydrolase: D1815_04155.
Step 8: 1,4-Dihydroxy-2-naphthoate + all-trans-Polyprenyl diphosphate <=> Demethylmenaquinol. all-trans-Polyprenyl diphosphate + 1,4-Dihydroxy-2-naphthoate <=> Demethylmenaquinol + Diphosphate + CO2 (R10757, EC 2.5.1.74). Catalysed by 1,4-dihydroxy-2-naphthoate polyprenyltransferase: menA (D1815_05885).
Step 9: Demethylmenaquinol <=> Menaquinol. Demethylmenaquinol + S-Adenosyl-L-methionine <=> Menaquinol + S-Adenosyl-L-homocysteine (R09736, EC 2.1.1.163). Catalysed by demethylmenaquinone methyltransferase / 2-methoxy-6-polyprenyl-1,4-benzoquinol methylase: ubiE (D1815_21730).

[Reaction sequence 52 (genes listed for only part of it)]
Step 1: L-Aspartate <=> 4-Phospho-L-aspartate. Reaction R00480 (D1815_09010, D1815_18360, D1815_06180, D1815_20560), as in step 1 of reaction sequence 7.
Step 2: 4-Phospho-L-aspartate <=> L-Aspartate 4-semialdehyde. Reaction R02291 (D1815_15805), as in step 2 of reaction sequence 7.
Step 3: L-Aspartate 4-semialdehyde <=> L-Homoserine. Reaction R01773 (D1815_06180, D1815_20560), as in step 3 of reaction sequence 12. Alternatively: Reaction R01775 (D1815_06180, D1815_20560), as in step 3 of reaction sequence 12.
Step 4: L-Homoserine <=> O-Succinyl-L-homoserine. Reaction R01777. No gene is listed for this step.
Step 5: O-Succinyl-L-homoserine <=> L-Cystathionine. Reaction R03260. No gene is listed for this step.
Step 6: From the product of step 3: L-Homoserine <=> O-Phospho-L-homoserine. Reaction R01771 (D1815_06185), as in step 4 of reaction sequence 12.
Step 7: O-Phospho-L-homoserine <=> L-Cystathionine. Reaction R13363. No gene is listed for this step.
Step 8: L-Cystathionine <=> L-Homocysteine. L-Cystathionine + H2O <=> L-Homocysteine + Ammonia + Pyruvate (R01286, EC 4.4.1.13). Catalysed by cysteine-S-conjugate beta-lyase: D1815_07745.
Step 9: L-Homocysteine <=> L-Methionine. 5-Methyltetrahydrofolate + L-Homocysteine <=> Tetrahydrofolate + L-Methionine (R00946, EC 2.1.1.13). Catalysed by 5-methyltetrahydrofolate--homocysteine methyltransferase: D1815_20625, metH (D1815_20630). Alternatively: 5-Methyltetrahydropteroyltri-L-glutamate + L-Homocysteine <=> Tetrahydropteroyltri-L-glutamate + L-Methionine (R04405, EC 2.1.1.14). Catalysed by 5-methyltetrahydropteroyltriglutamate--homocysteine methyltransferase: D1815_03425.

[Reaction sequence 53 (genes listed for only part of it)]
Step 1: Malonyl-[acyl-carrier protein] <=> Malonyl-[acp] methyl ester. Reaction R09543. No gene is listed for this step.
Step 2: Malonyl-[acp] methyl ester <=> 3-Ketoglutaryl-[acp] methyl ester. Malonyl-[acp] methyl ester + Malonyl-[acyl-carrier protein] <=> 3-Ketoglutaryl-[acp] methyl ester + CO2 + Acyl-carrier protein (R10115, EC 2.3.1.179, 2.3.1.41). Catalysed by 3-oxoacyl-[acyl-carrier-protein] synthase I: D1815_07485, D1815_07540; 3-oxoacyl-[acyl-carrier-protein] synthase II: D1815_07470, fabF.
Step 3: 3-Ketoglutaryl-[acp] methyl ester <=> 3-Hydroxyglutaryl-[acp] methyl ester. 3-Ketoglutaryl-[acp] methyl ester + NADPH + H+ <=> 3-Hydroxyglutaryl-[acp] methyl ester + NADP+ (R10116, EC 1.1.1.100). Catalysed by 3-oxoacyl-[acyl-carrier protein] reductase: fabG, D1815_06820, D1815_06895.
Step 4: 3-Hydroxyglutaryl-[acp] methyl ester <=> Enoylglutaryl-[acp] methyl ester. 3-Hydroxyglutaryl-[acp] methyl ester <=> Enoylglutaryl-[acp] methyl ester + H2O (R10117, EC 4.2.1.59). Catalysed by 3-hydroxyacyl-[acyl-carrier-protein] dehydratase: D1815_05570, D1815_07445.
Step 5: Enoylglutaryl-[acp] methyl ester <=> Glutaryl-[acp] methyl ester. Enoylglutaryl-[acp] methyl ester + NADPH + H+ <=> Glutaryl-[acp] methyl ester + NADP+ (R10118, EC 1.3.1.10). Catalysed by enoyl-[acyl-carrier protein] reductase I: D1815_03160.
Step 6: Glutaryl-[acp] methyl ester <=> 3-Ketopimeloyl-[acp] methyl ester. Glutaryl-[acp] methyl ester + Malonyl-[acyl-carrier protein] <=> 3-Ketopimeloyl-[acp] methyl ester + CO2 + Acyl-carrier protein (R10119, EC 2.3.1.179, 2.3.1.41). Catalysed by 3-oxoacyl-[acyl-carrier-protein] synthase I: D1815_07485, D1815_07540; 3-oxoacyl-[acyl-carrier-protein] synthase II: D1815_07470, fabF.
Step 7: 3-Ketopimeloyl-[acp] methyl ester <=> 3-Hydroxypimeloyl-[acp] methyl ester. 3-Ketopimeloyl-[acp] methyl ester + NADPH + H+ <=> 3-Hydroxypimeloyl-[acp] methyl ester + NADP+ (R10120, EC 1.1.1.100). Catalysed by 3-oxoacyl-[acyl-carrier protein] reductase: fabG, D1815_06820, D1815_06895.
Step 8: 3-Hydroxypimeloyl-[acp] methyl ester <=> Enoylpimeloyl-[acp] methyl ester. 3-Hydroxypimeloyl-[acp] methyl ester <=> Enoylpimeloyl-[acp] methyl ester + H2O (R10121, EC 4.2.1.59). Catalysed by 3-hydroxyacyl-[acyl-carrier-protein] dehydratase: D1815_05570, D1815_07445.
Step 9: Enoylpimeloyl-[acp] methyl ester <=> Pimeloyl-[acyl-carrier protein] methyl ester. Enoylpimeloyl-[acp] methyl ester + NADPH + H+ <=> Pimeloyl-[acyl-carrier protein] methyl ester + NADP+ (R10122, EC 1.3.1.10). Catalysed by enoyl-[acyl-carrier protein] reductase I: D1815_03160.
Step 10: Pimeloyl-[acyl-carrier protein] methyl ester <=> Pimeloyl-[acyl-carrier protein]. Reaction R09725. No gene is listed for this step.

[Reaction sequence 54 (genes listed for only part of it)]
Step 1: Phenylacetic acid <=> Phenylacetyl-CoA. ATP + Phenylacetic acid + CoA <=> AMP + Diphosphate + Phenylacetyl-CoA (R02539, EC 6.2.1.30). Catalysed by phenylacetate-CoA ligase: D1815_07415.
Step 2: Phenylacetyl-CoA <=> 2-(1,2-Epoxy-1,2-dihydrophenyl)acetyl-CoA. Phenylacetyl-CoA + Oxygen + NADPH + H+ <=> 2-(1,2-Epoxy-1,2-dihydrophenyl)acetyl-CoA + H2O + NADP+ (R09838, EC 1.14.13.149). Catalysed by ring-1,2-phenylacetyl-CoA epoxidase subunit PaaA: D1815_13275; ring-1,2-phenylacetyl-CoA epoxidase subunit PaaB: D1815_13270; ring-1,2-phenylacetyl-CoA epoxidase subunit PaaC: paaI (D1815_13265); ring-1,2-phenylacetyl-CoA epoxidase subunit PaaD: paaJ (D1815_13260); ring-1,2-phenylacetyl-CoA epoxidase subunit PaaE: paaK (D1815_13280), D1815_17030.
Step 3: 2-(1,2-Epoxy-1,2-dihydrophenyl)acetyl-CoA <=> 2-Oxepin-2(3H)-ylideneacetyl-CoA (R09837, EC 5.3.3.18). Catalysed by 2-(1,2-epoxy-1,2-dihydrophenyl)acetyl-CoA isomerase: D1815_13250.
Step 4: 2-Oxepin-2(3H)-ylideneacetyl-CoA <=> 3-Oxo-5,6-dehydrosuberyl-CoA semialdehyde. 2-Oxepin-2(3H)-ylideneacetyl-CoA + H2O <=> 3-Oxo-5,6-dehydrosuberyl-CoA semialdehyde (R09836, EC 3.3.2.12). Catalysed by oxepin-CoA hydrolase / 3-oxo-5,6-dehydrosuberyl-CoA semialdehyde dehydrogenase: paaZ (D1815_13225).
Step 5: 3-Oxo-5,6-dehydrosuberyl-CoA semialdehyde <=> 3-Oxo-5,6-dehydrosuberyl-CoA. 3-Oxo-5,6-dehydrosuberyl-CoA semialdehyde + NADP+ + H2O <=> 3-Oxo-5,6-dehydrosuberyl-CoA + NADPH + H+ (R09820, EC 1.2.1.91). Catalysed by oxepin-CoA hydrolase / 3-oxo-5,6-dehydrosuberyl-CoA semialdehyde dehydrogenase: paaZ.
Step 6: 3-Oxo-5,6-dehydrosuberyl-CoA <=> 5-Carboxy-2-pentenoyl-CoA. 3-Oxo-5,6-dehydrosuberyl-CoA + CoA <=> 5-Carboxy-2-pentenoyl-CoA + Acetyl-CoA (R09839, EC 2.3.1.223). Catalysed by 2-(1,2-epoxy-1,2-dihydrophenyl)acetyl-CoA isomerase: D1815_13250.
Step 7: 5-Carboxy-2-pentenoyl-CoA <=> (3S)-3-Hydroxyadipyl-CoA. Reaction R06942. No gene is listed for this step.
Step 8: (3S)-3-Hydroxyadipyl-CoA <=> 3-Oxoadipyl-CoA. (3S)-3-Hydroxyadipyl-CoA + NAD+ <=> 3-Oxoadipyl-CoA + NADH + H+ (R06941, EC 1.1.1.157). Catalysed by 3-hydroxybutyryl-CoA dehydrogenase: D1815_03220, D1815_13245.
Step 9: 3-Oxoadipyl-CoA <=> Succinyl-CoA. Succinyl-CoA + Acetyl-CoA <=> CoA + 3-Oxoadipyl-CoA (R00829, EC 2.3.1.16). Catalysed by acetyl-CoA acyltransferase: D1815_00730.

[Reaction sequence 55]
Step 1: L-Leucine <=> 4-Methyl-2-oxopentanoate. L-Leucine + 2-Oxoglutarate <=> 4-Methyl-2-oxopentanoate + L-Glutamate (R01090, EC 2.6.1.42). Catalysed by branched-chain amino acid aminotransferase: D1815_07030, D1815_10570, D1815_13205.

Name of this pathway: Metabolic pathways - Aquimarina sp. AD1
KEGG pathway aqa01100
